Fatty acid metabolism - Ferrimonas lipolytica
KEGG pathway fes01212
Organism: Ferrimonas lipolytica (Prokaryotes > Bacteria > other Gammaproteobacteria > Ferrimonas)
Genes are placed on KEGG's reference pathway by orthology. The organism may not use every step.
Class: Pathway map

[Fatty acid biosynthesis, elongation (module M00083, complete in this genome)]
1. Acetyl-[acyl-carrier protein] + Malonyl-[acyl-carrier protein] => Acetoacetyl-[acp]. Acetyl-[acyl-carrier protein] + Malonyl-[acyl-carrier protein] <=> Acetoacetyl-[acp] + CO2 + Acyl-carrier protein (R04355, EC 2.3.1.179, 2.3.1.41). Catalysed by 3-oxoacyl-[acyl-carrier-protein] synthase I: fabB (HER31_10025); 3-oxoacyl-[acyl-carrier-protein] synthase II: fabF (HER31_03615).
2. Acetoacetyl-[acp] => (3R)-3-Hydroxybutanoyl-[acyl-carrier protein]. (3R)-3-Hydroxybutanoyl-[acyl-carrier protein] + NADP+ <=> Acetoacetyl-[acp] + NADPH + H+ (R04533, EC 1.1.1.100). Catalysed by 3-oxoacyl-[acyl-carrier protein] reductase: fabG (HER31_03605), HER31_11340.
3. (3R)-3-Hydroxybutanoyl-[acyl-carrier protein] => But-2-enoyl-[acyl-carrier protein]. (3R)-3-Hydroxybutanoyl-[acyl-carrier protein] <=> But-2-enoyl-[acyl-carrier protein] + H2O (R04428, EC 4.2.1.59). Catalysed by 3-hydroxyacyl-[acyl-carrier protein] dehydratase / trans-2-decenoyl-[acyl-carrier protein] isomerase: fabA (HER31_06660); 3-hydroxyacyl-[acyl-carrier-protein] dehydratase: fabZ (HER31_11130).
4. But-2-enoyl-[acyl-carrier protein] => Butyryl-[acp]. Butyryl-[acp] + NAD+ <=> But-2-enoyl-[acyl-carrier protein] + NADH + H+ (R04429, EC 1.3.1.9). Catalysed by enoyl-[acyl-carrier protein] reductase / trans-2-enoyl-CoA reductase (NAD+): HER31_02240.
5. Butyryl-[acp] + Malonyl-[acyl-carrier protein] => 3-Oxohexanoyl-[acp]. Butyryl-[acp] + Malonyl-[acyl-carrier protein] <=> 3-Oxohexanoyl-[acp] + CO2 + Acyl-carrier protein (R04952, EC 2.3.1.179, 2.3.1.41). Catalysed by 3-oxoacyl-[acyl-carrier-protein] synthase I: fabB; 3-oxoacyl-[acyl-carrier-protein] synthase II: fabF.
6. 3-Oxohexanoyl-[acp] => (3R)-3-Hydroxyhexanoyl-[acyl-carrier protein]. (3R)-3-Hydroxyhexanoyl-[acyl-carrier protein] + NADP+ <=> 3-Oxohexanoyl-[acp] + NADPH + H+ (R04953, EC 1.1.1.100). Catalysed by 3-oxoacyl-[acyl-carrier protein] reductase: fabG, HER31_11340.
7. (3R)-3-Hydroxyhexanoyl-[acyl-carrier protein] => trans-Hex-2-enoyl-[acp]. (3R)-3-Hydroxyhexanoyl-[acyl-carrier protein] <=> trans-Hex-2-enoyl-[acp] + H2O (R04954, EC 4.2.1.59). Catalysed by 3-hydroxyacyl-[acyl-carrier protein] dehydratase / trans-2-decenoyl-[acyl-carrier protein] isomerase: fabA; 3-hydroxyacyl-[acyl-carrier-protein] dehydratase: fabZ.
8. trans-Hex-2-enoyl-[acp] => Hexanoyl-[acp]. Hexanoyl-[acp] + NAD+ <=> trans-Hex-2-enoyl-[acp] + NADH + H+ (R04955, EC 1.3.1.9). Catalysed by enoyl-[acyl-carrier protein] reductase / trans-2-enoyl-CoA reductase (NAD+): HER31_02240.
9. Hexanoyl-[acp] + Malonyl-[acyl-carrier protein] => 3-Oxooctanoyl-[acp]. Hexanoyl-[acp] + Malonyl-[acyl-carrier protein] <=> 3-Oxooctanoyl-[acp] + CO2 + Acyl-carrier protein (R04957, EC 2.3.1.179, 2.3.1.41). Catalysed by 3-oxoacyl-[acyl-carrier-protein] synthase I: fabB; 3-oxoacyl-[acyl-carrier-protein] synthase II: fabF.
10. 3-Oxooctanoyl-[acp] => (3R)-3-Hydroxyoctanoyl-[acyl-carrier protein]. (3R)-3-Hydroxyoctanoyl-[acyl-carrier protein] + NADP+ <=> 3-Oxooctanoyl-[acp] + NADPH + H+ (R04536, EC 1.1.1.100). Catalysed by 3-oxoacyl-[acyl-carrier protein] reductase: fabG, HER31_11340.
11. (3R)-3-Hydroxyoctanoyl-[acyl-carrier protein] => trans-Oct-2-enoyl-[acp]. (3R)-3-Hydroxyoctanoyl-[acyl-carrier protein] <=> trans-Oct-2-enoyl-[acp] + H2O (R04537, EC 4.2.1.59). Catalysed by 3-hydroxyacyl-[acyl-carrier protein] dehydratase / trans-2-decenoyl-[acyl-carrier protein] isomerase: fabA; 3-hydroxyacyl-[acyl-carrier-protein] dehydratase: fabZ.
12. trans-Oct-2-enoyl-[acp] => Octanoyl-[acp]. Octanoyl-[acp] + NAD+ <=> trans-Oct-2-enoyl-[acp] + NADH + H+ (R04958, EC 1.3.1.9). Catalysed by enoyl-[acyl-carrier protein] reductase / trans-2-enoyl-CoA reductase (NAD+): HER31_02240.
13. Octanoyl-[acp] + Malonyl-[acyl-carrier protein] => 3-Oxodecanoyl-[acp]. Octanoyl-[acp] + Malonyl-[acyl-carrier protein] <=> 3-Oxodecanoyl-[acp] + CO2 + Acyl-carrier protein (R04960, EC 2.3.1.179, 2.3.1.41). Catalysed by 3-oxoacyl-[acyl-carrier-protein] synthase I: fabB; 3-oxoacyl-[acyl-carrier-protein] synthase II: fabF.
14. 3-Oxodecanoyl-[acp] => (3R)-3-Hydroxydecanoyl-[acyl-carrier protein]. (3R)-3-Hydroxydecanoyl-[acyl-carrier protein] + NADP+ <=> 3-Oxodecanoyl-[acp] + NADPH (R04534, EC 1.1.1.100). Catalysed by 3-oxoacyl-[acyl-carrier protein] reductase: fabG, HER31_11340.
15. (3R)-3-Hydroxydecanoyl-[acyl-carrier protein] => trans-Dec-2-enoyl-[acp]. (3R)-3-Hydroxydecanoyl-[acyl-carrier protein] <=> trans-Dec-2-enoyl-[acp] + H2O (R04535, EC 4.2.1.59). Catalysed by 3-hydroxyacyl-[acyl-carrier protein] dehydratase / trans-2-decenoyl-[acyl-carrier protein] isomerase: fabA; 3-hydroxyacyl-[acyl-carrier-protein] dehydratase: fabZ.
16. trans-Dec-2-enoyl-[acp] => Decanoyl-[acp]. Decanoyl-[acp] + NAD+ <=> trans-Dec-2-enoyl-[acp] + NADH + H+ (R04961, EC 1.3.1.9). Catalysed by enoyl-[acyl-carrier protein] reductase / trans-2-enoyl-CoA reductase (NAD+): HER31_02240.
17. Decanoyl-[acp] + Malonyl-[acyl-carrier protein] => 3-Oxododecanoyl-[acp]. Decanoyl-[acp] + Malonyl-[acyl-carrier protein] <=> 3-Oxododecanoyl-[acp] + CO2 + Acyl-carrier protein (R04963, EC 2.3.1.179, 2.3.1.41). Catalysed by 3-oxoacyl-[acyl-carrier-protein] synthase I: fabB; 3-oxoacyl-[acyl-carrier-protein] synthase II: fabF.
18. 3-Oxododecanoyl-[acp] => (3R)-3-Hydroxydodecanoyl-[acyl-carrier protein]. (3R)-3-Hydroxydodecanoyl-[acyl-carrier protein] + NADP+ <=> 3-Oxododecanoyl-[acp] + NADPH + H+ (R04964, EC 1.1.1.100). Catalysed by 3-oxoacyl-[acyl-carrier protein] reductase: fabG, HER31_11340.
19. (3R)-3-Hydroxydodecanoyl-[acyl-carrier protein] => trans-Dodec-2-enoyl-[acp]. (3R)-3-Hydroxydodecanoyl-[acyl-carrier protein] <=> trans-Dodec-2-enoyl-[acp] + H2O (R04965, EC 4.2.1.59). Catalysed by 3-hydroxyacyl-[acyl-carrier protein] dehydratase / trans-2-decenoyl-[acyl-carrier protein] isomerase: fabA; 3-hydroxyacyl-[acyl-carrier-protein] dehydratase: fabZ.
20. trans-Dodec-2-enoyl-[acp] => Dodecanoyl-[acyl-carrier protein]. Dodecanoyl-[acyl-carrier protein] + NAD+ <=> trans-Dodec-2-enoyl-[acp] + NADH + H+ (R04724, EC 1.3.1.9). Catalysed by enoyl-[acyl-carrier protein] reductase / trans-2-enoyl-CoA reductase (NAD+): HER31_02240.
21. Dodecanoyl-[acyl-carrier protein] + Malonyl-[acyl-carrier protein] => 3-Oxotetradecanoyl-[acp]. Dodecanoyl-[acyl-carrier protein] + Malonyl-[acyl-carrier protein] <=> 3-Oxotetradecanoyl-[acp] + CO2 + Acyl-carrier protein (R04726, EC 2.3.1.179, 2.3.1.41). Catalysed by 3-oxoacyl-[acyl-carrier-protein] synthase I: fabB; 3-oxoacyl-[acyl-carrier-protein] synthase II: fabF.
22. 3-Oxotetradecanoyl-[acp] => (3R)-3-Hydroxytetradecanoyl-[acyl-carrier protein]. (3R)-3-Hydroxytetradecanoyl-[acyl-carrier protein] + NADP+ <=> 3-Oxotetradecanoyl-[acp] + NADPH + H+ (R04566, EC 1.1.1.100). Catalysed by 3-oxoacyl-[acyl-carrier protein] reductase: fabG, HER31_11340.
23. (3R)-3-Hydroxytetradecanoyl-[acyl-carrier protein] => trans-Tetradec-2-enoyl-[acp]. (3R)-3-Hydroxytetradecanoyl-[acyl-carrier protein] <=> trans-Tetradec-2-enoyl-[acp] + H2O (R04568, EC 4.2.1.59). Catalysed by 3-hydroxyacyl-[acyl-carrier protein] dehydratase / trans-2-decenoyl-[acyl-carrier protein] isomerase: fabA; 3-hydroxyacyl-[acyl-carrier-protein] dehydratase: fabZ.
24. trans-Tetradec-2-enoyl-[acp] => Tetradecanoyl-[acp]. Tetradecanoyl-[acp] + NAD+ <=> trans-Tetradec-2-enoyl-[acp] + NADH + H+ (R04966, EC 1.3.1.9). Catalysed by enoyl-[acyl-carrier protein] reductase / trans-2-enoyl-CoA reductase (NAD+): HER31_02240.
25. Tetradecanoyl-[acp] + Malonyl-[acyl-carrier protein] => 3-Oxohexadecanoyl-[acp]. Tetradecanoyl-[acp] + Malonyl-[acyl-carrier protein] <=> 3-Oxohexadecanoyl-[acp] + CO2 + Acyl-carrier protein (R04968, EC 2.3.1.179, 2.3.1.41). Catalysed by 3-oxoacyl-[acyl-carrier-protein] synthase I: fabB; 3-oxoacyl-[acyl-carrier-protein] synthase II: fabF.
26. 3-Oxohexadecanoyl-[acp] => (3R)-3-Hydroxypalmitoyl-[acyl-carrier protein]. (3R)-3-Hydroxypalmitoyl-[acyl-carrier protein] + NADP+ <=> 3-Oxohexadecanoyl-[acp] + NADPH + H+ (R04543, EC 1.1.1.100). Catalysed by 3-oxoacyl-[acyl-carrier protein] reductase: fabG, HER31_11340.
27. (3R)-3-Hydroxypalmitoyl-[acyl-carrier protein] => trans-Hexadec-2-enoyl-[acp]. (3R)-3-Hydroxypalmitoyl-[acyl-carrier protein] <=> trans-Hexadec-2-enoyl-[acp] + H2O (R04544, EC 4.2.1.59). Catalysed by 3-hydroxyacyl-[acyl-carrier protein] dehydratase / trans-2-decenoyl-[acyl-carrier protein] isomerase: fabA; 3-hydroxyacyl-[acyl-carrier-protein] dehydratase: fabZ.
28. trans-Hexadec-2-enoyl-[acp] => Hexadecanoyl-[acp]. Hexadecanoyl-[acp] + NAD+ <=> trans-Hexadec-2-enoyl-[acp] + NADH + H+ (R04969, EC 1.3.1.9). Catalysed by enoyl-[acyl-carrier protein] reductase / trans-2-enoyl-CoA reductase (NAD+): HER31_02240.

[beta-Oxidation (module M00087, complete in this genome)]
1. Palmitoyl-CoA => trans-Hexadec-2-enoyl-CoA. Palmitoyl-CoA + FAD <=> trans-Hexadec-2-enoyl-CoA + FADH2 (R01279, EC 1.3.8.7, 1.3.8.8, 1.3.99.-). Catalysed by acyl-CoA dehydrogenase: HER31_18560; long-chain-acyl-CoA dehydrogenase: HER31_10590; acyl-CoA dehydrogenase: HER31_04295.
2. trans-Hexadec-2-enoyl-CoA <=> (S)-3-Hydroxyhexadecanoyl-CoA. (S)-3-Hydroxyhexadecanoyl-CoA <=> trans-Hexadec-2-enoyl-CoA + H2O (R04738, EC 4.2.1.17). Catalysed by 3-hydroxyacyl-CoA dehydrogenase / enoyl-CoA hydratase / 3-hydroxybutyryl-CoA epimerase: fadJ (HER31_10230), HER31_10595; 3-hydroxyacyl-CoA dehydrogenase / enoyl-CoA hydratase / 3-hydroxybutyryl-CoA epimerase / enoyl-CoA isomerase: fadB (HER31_15655).
3. (S)-3-Hydroxyhexadecanoyl-CoA <=> 3-Oxopalmitoyl-CoA. (S)-3-Hydroxyhexadecanoyl-CoA + NAD+ <=> 3-Oxopalmitoyl-CoA + NADH + H+ (R04737, EC 1.1.1.35). Catalysed by 3-hydroxyacyl-CoA dehydrogenase / enoyl-CoA hydratase / 3-hydroxybutyryl-CoA epimerase: fadJ, HER31_10595; 3-hydroxyacyl-CoA dehydrogenase / enoyl-CoA hydratase / 3-hydroxybutyryl-CoA epimerase / enoyl-CoA isomerase: fadB.
4. 3-Oxopalmitoyl-CoA <=> Tetradecanoyl-CoA + Acetyl-CoA. Tetradecanoyl-CoA + Acetyl-CoA <=> CoA + 3-Oxopalmitoyl-CoA (R03991, EC 2.3.1.16). Catalysed by acetyl-CoA acyltransferase: fadI (HER31_10235), fadA (HER31_15660).
5. Tetradecanoyl-CoA => trans-Tetradec-2-enoyl-CoA. Tetradecanoyl-CoA + FAD <=> trans-Tetradec-2-enoyl-CoA + FADH2 (R03990, EC 1.3.8.7, 1.3.8.8, 1.3.99.-). Catalysed by acyl-CoA dehydrogenase: HER31_18560; long-chain-acyl-CoA dehydrogenase: HER31_10590; acyl-CoA dehydrogenase: HER31_04295.
6. trans-Tetradec-2-enoyl-CoA <=> (S)-3-Hydroxytetradecanoyl-CoA. (S)-3-Hydroxytetradecanoyl-CoA <=> trans-Tetradec-2-enoyl-CoA + H2O (R04740, EC 4.2.1.17). Catalysed by 3-hydroxyacyl-CoA dehydrogenase / enoyl-CoA hydratase / 3-hydroxybutyryl-CoA epimerase: fadJ, HER31_10595; 3-hydroxyacyl-CoA dehydrogenase / enoyl-CoA hydratase / 3-hydroxybutyryl-CoA epimerase / enoyl-CoA isomerase: fadB.
7. (S)-3-Hydroxytetradecanoyl-CoA <=> 3-Oxotetradecanoyl-CoA. (S)-3-Hydroxytetradecanoyl-CoA + NAD+ <=> 3-Oxotetradecanoyl-CoA + NADH (R04739, EC 1.1.1.35). Catalysed by 3-hydroxyacyl-CoA dehydrogenase / enoyl-CoA hydratase / 3-hydroxybutyryl-CoA epimerase: fadJ, HER31_10595; 3-hydroxyacyl-CoA dehydrogenase / enoyl-CoA hydratase / 3-hydroxybutyryl-CoA epimerase / enoyl-CoA isomerase: fadB.
8. 3-Oxotetradecanoyl-CoA <=> Lauroyl-CoA + Acetyl-CoA. Lauroyl-CoA + Acetyl-CoA <=> CoA + 3-Oxotetradecanoyl-CoA (R03858, EC 2.3.1.16). Catalysed by acetyl-CoA acyltransferase: fadI, fadA.
9. Lauroyl-CoA => 2-trans-Dodecenoyl-CoA. Lauroyl-CoA + FAD <=> 2-trans-Dodecenoyl-CoA + FADH2 (R03857, EC 1.3.8.7, 1.3.8.8, 1.3.99.-). Catalysed by acyl-CoA dehydrogenase: HER31_18560; long-chain-acyl-CoA dehydrogenase: HER31_10590; acyl-CoA dehydrogenase: HER31_04295.
10. 2-trans-Dodecenoyl-CoA <=> (S)-3-Hydroxydodecanoyl-CoA. (S)-3-Hydroxydodecanoyl-CoA <=> 2-trans-Dodecenoyl-CoA + H2O (R04170, EC 4.2.1.17). Catalysed by 3-hydroxyacyl-CoA dehydrogenase / enoyl-CoA hydratase / 3-hydroxybutyryl-CoA epimerase: fadJ, HER31_10595; 3-hydroxyacyl-CoA dehydrogenase / enoyl-CoA hydratase / 3-hydroxybutyryl-CoA epimerase / enoyl-CoA isomerase: fadB.
11. (S)-3-Hydroxydodecanoyl-CoA <=> 3-Oxododecanoyl-CoA. (S)-3-Hydroxydodecanoyl-CoA + NAD+ <=> 3-Oxododecanoyl-CoA + NADH + H+ (R04741, EC 1.1.1.35). Catalysed by 3-hydroxyacyl-CoA dehydrogenase / enoyl-CoA hydratase / 3-hydroxybutyryl-CoA epimerase: fadJ, HER31_10595; 3-hydroxyacyl-CoA dehydrogenase / enoyl-CoA hydratase / 3-hydroxybutyryl-CoA epimerase / enoyl-CoA isomerase: fadB.
12. 3-Oxododecanoyl-CoA <=> Decanoyl-CoA + Acetyl-CoA. Decanoyl-CoA + Acetyl-CoA <=> CoA + 3-Oxododecanoyl-CoA (R04742, EC 2.3.1.16). Catalysed by acetyl-CoA acyltransferase: fadI, fadA.
13. Decanoyl-CoA => trans-Dec-2-enoyl-CoA. Decanoyl-CoA + FAD <=> trans-Dec-2-enoyl-CoA + FADH2 (R04754, EC 1.3.8.7, 1.3.8.8, 1.3.99.-). Catalysed by acyl-CoA dehydrogenase: HER31_18560; long-chain-acyl-CoA dehydrogenase: HER31_10590; acyl-CoA dehydrogenase: HER31_04295.
14. trans-Dec-2-enoyl-CoA <=> (S)-Hydroxydecanoyl-CoA. (S)-Hydroxydecanoyl-CoA <=> trans-Dec-2-enoyl-CoA + H2O (R04744, EC 4.2.1.17). Catalysed by 3-hydroxyacyl-CoA dehydrogenase / enoyl-CoA hydratase / 3-hydroxybutyryl-CoA epimerase: fadJ, HER31_10595; 3-hydroxyacyl-CoA dehydrogenase / enoyl-CoA hydratase / 3-hydroxybutyryl-CoA epimerase / enoyl-CoA isomerase: fadB.
15. (S)-Hydroxydecanoyl-CoA <=> 3-Oxodecanoyl-CoA. Reaction R04743. No gene is listed for this step.
16. 3-Oxodecanoyl-CoA <=> Octanoyl-CoA + Acetyl-CoA. Octanoyl-CoA + Acetyl-CoA <=> CoA + 3-Oxodecanoyl-CoA (R03778, EC 2.3.1.16). Catalysed by acetyl-CoA acyltransferase: fadI, fadA.
17. Octanoyl-CoA => trans-Oct-2-enoyl-CoA. Octanoyl-CoA + FAD <=> trans-Oct-2-enoyl-CoA + FADH2 (R03777, EC 1.3.8.7, 1.3.8.8, 1.3.99.-). Catalysed by acyl-CoA dehydrogenase: HER31_18560; long-chain-acyl-CoA dehydrogenase: HER31_10590; acyl-CoA dehydrogenase: HER31_04295.
18. trans-Oct-2-enoyl-CoA <=> (S)-3-Hydroxyoctanoyl-CoA. (S)-3-Hydroxyoctanoyl-CoA <=> trans-Oct-2-enoyl-CoA + H2O (R04746, EC 4.2.1.17). Catalysed by 3-hydroxyacyl-CoA dehydrogenase / enoyl-CoA hydratase / 3-hydroxybutyryl-CoA epimerase: fadJ, HER31_10595; 3-hydroxyacyl-CoA dehydrogenase / enoyl-CoA hydratase / 3-hydroxybutyryl-CoA epimerase / enoyl-CoA isomerase: fadB.
19. (S)-3-Hydroxyoctanoyl-CoA <=> 3-Oxooctanoyl-CoA. (S)-3-Hydroxyoctanoyl-CoA + NAD+ <=> 3-Oxooctanoyl-CoA + NADH + H+ (R04745, EC 1.1.1.35). Catalysed by 3-hydroxyacyl-CoA dehydrogenase / enoyl-CoA hydratase / 3-hydroxybutyryl-CoA epimerase: fadJ, HER31_10595; 3-hydroxyacyl-CoA dehydrogenase / enoyl-CoA hydratase / 3-hydroxybutyryl-CoA epimerase / enoyl-CoA isomerase: fadB.
20. 3-Oxooctanoyl-CoA <=> Hexanoyl-CoA + Acetyl-CoA. Hexanoyl-CoA + Acetyl-CoA <=> CoA + 3-Oxooctanoyl-CoA (R04747, EC 2.3.1.16). Catalysed by acetyl-CoA acyltransferase: fadI, fadA.
21. Hexanoyl-CoA => trans-Hex-2-enoyl-CoA. Hexanoyl-CoA + FAD <=> trans-Hex-2-enoyl-CoA + FADH2 (R04751, EC 1.3.8.7, 1.3.8.8, 1.3.99.-). Catalysed by acyl-CoA dehydrogenase: HER31_18560; long-chain-acyl-CoA dehydrogenase: HER31_10590; acyl-CoA dehydrogenase: HER31_04295.
22. trans-Hex-2-enoyl-CoA <=> (S)-Hydroxyhexanoyl-CoA. (S)-Hydroxyhexanoyl-CoA <=> trans-Hex-2-enoyl-CoA + H2O (R04749, EC 4.2.1.17). Catalysed by 3-hydroxyacyl-CoA dehydrogenase / enoyl-CoA hydratase / 3-hydroxybutyryl-CoA epimerase: fadJ, HER31_10595; 3-hydroxyacyl-CoA dehydrogenase / enoyl-CoA hydratase / 3-hydroxybutyryl-CoA epimerase / enoyl-CoA isomerase: fadB.
23. (S)-Hydroxyhexanoyl-CoA <=> 3-Oxohexanoyl-CoA. (S)-Hydroxyhexanoyl-CoA + NAD+ <=> 3-Oxohexanoyl-CoA + NADH + H+ (R04748, EC 1.1.1.35). Catalysed by 3-hydroxyacyl-CoA dehydrogenase / enoyl-CoA hydratase / 3-hydroxybutyryl-CoA epimerase: fadJ, HER31_10595; 3-hydroxyacyl-CoA dehydrogenase / enoyl-CoA hydratase / 3-hydroxybutyryl-CoA epimerase / enoyl-CoA isomerase: fadB.
24. 3-Oxohexanoyl-CoA <=> Butanoyl-CoA + Acetyl-CoA. Acetyl-CoA + Butanoyl-CoA <=> CoA + 3-Oxohexanoyl-CoA (R01177, EC 2.3.1.16, 2.3.1.9). Catalysed by acetyl-CoA C-acetyltransferase: HER31_10600, HER31_11365; acetyl-CoA acyltransferase: fadI, fadA.
25. Butanoyl-CoA <=> Crotonoyl-CoA. Butanoyl-CoA + FAD <=> FADH2 + Crotonoyl-CoA (R01175, EC 1.3.8.7, 1.3.99.-). Catalysed by acyl-CoA dehydrogenase: HER31_18560; acyl-CoA dehydrogenase: HER31_04295.
26. Crotonoyl-CoA <=> (S)-3-Hydroxybutanoyl-CoA. (S)-3-Hydroxybutanoyl-CoA <=> Crotonoyl-CoA + H2O (R03026, EC 4.2.1.17). Catalysed by 3-hydroxyacyl-CoA dehydrogenase / enoyl-CoA hydratase / 3-hydroxybutyryl-CoA epimerase: fadJ, HER31_10595; 3-hydroxyacyl-CoA dehydrogenase / enoyl-CoA hydratase / 3-hydroxybutyryl-CoA epimerase / enoyl-CoA isomerase: fadB.
27. (S)-3-Hydroxybutanoyl-CoA <=> Acetoacetyl-CoA. (S)-3-Hydroxybutanoyl-CoA + NAD+ <=> Acetoacetyl-CoA + NADH + H+ (R01975, EC 1.1.1.35). Catalysed by 3-hydroxyacyl-CoA dehydrogenase / enoyl-CoA hydratase / 3-hydroxybutyryl-CoA epimerase: fadJ, HER31_10595; 3-hydroxyacyl-CoA dehydrogenase / enoyl-CoA hydratase / 3-hydroxybutyryl-CoA epimerase / enoyl-CoA isomerase: fadB.
28. Acetoacetyl-CoA <=> Acetyl-CoA. 2 Acetyl-CoA <=> CoA + Acetoacetyl-CoA (R00238, EC 2.3.1.16, 2.3.1.9). Catalysed by acetyl-CoA C-acetyltransferase: HER31_10600, HER31_11365; acetyl-CoA acyltransferase: fadI, fadA.

[Fatty acid biosynthesis, initiation (module M00082, complete in this genome)]
1. Acetyl-CoA => Malonyl-CoA. ATP + Acetyl-CoA + HCO3- <=> ADP + Orthophosphate + Malonyl-CoA (R00742, EC 6.4.1.2). Catalysed by acetyl-CoA carboxylase, biotin carboxylase subunit: accC (HER31_17890); acetyl-CoA carboxylase carboxyl transferase subunit alpha: accA (HER31_11105); acetyl-CoA carboxylase carboxyl transferase subunit beta: HER31_10000; acetyl-CoA carboxylase biotin carboxyl carrier protein: HER31_17895.
2. Malonyl-CoA => Malonyl-[acyl-carrier protein]. Malonyl-CoA + Acyl-carrier protein <=> CoA + Malonyl-[acyl-carrier protein] (R01626, EC 2.3.1.39). Catalysed by [acyl-carrier-protein] S-malonyltransferase: fabD (HER31_03600).
3. From the substrate of step 1: Acetyl-CoA => Acetyl-[acyl-carrier protein]. Reaction R01624. No gene is listed for this step.
4. Acetyl-[acyl-carrier protein] + Malonyl-[acyl-carrier protein] => Acetoacetyl-[acp]. Reaction R04355 (fabB, fabF), as in step 1 of module M00083.
* Alternative to steps 3-4: Acetyl-CoA + Malonyl-[acyl-carrier protein] => Acetoacetyl-[acp]. Acetyl-CoA + Malonyl-[acyl-carrier protein] <=> Acetoacetyl-[acp] + CoA + CO2 (R10707, EC 2.3.1.180). Catalysed by 3-oxoacyl-[acyl-carrier-protein] synthase III: HER31_03595, HER31_08210.

[Further reactions]
* Hexadecanoic acid => Palmitoyl-CoA. ATP + Hexadecanoic acid + CoA <=> AMP + Palmitoyl-CoA + Diphosphate (R01280, EC 6.2.1.3). Catalysed by long-chain-fatty-acid---CoA ligase: HER31_03075, fadD (HER31_07570), fadD (HER31_07580), HER31_10640, HER31_13280, HER31_15885, HER31_16300.
* Hexadecanoyl-[acp] => 3-Oxostearoyl-[acp]. Hexadecanoyl-[acp] + Malonyl-[acyl-carrier protein] <=> 3-Oxostearoyl-[acp] + Acyl-carrier protein + CO2 (R07762, EC 2.3.1.179, 2.3.1.41). Catalysed by 3-oxoacyl-[acyl-carrier-protein] synthase I: fabB; 3-oxoacyl-[acyl-carrier-protein] synthase II: fabF.
* 3-Oxostearoyl-[acp] => (3R)-3-Hydroxyoctadecanoyl-[acyl-carrier protein]. 3-Oxostearoyl-[acp] + NADPH + H+ <=> (3R)-3-Hydroxyoctadecanoyl-[acyl-carrier protein] + NADP+ (R07763, EC 1.1.1.100). Catalysed by 3-oxoacyl-[acyl-carrier protein] reductase: fabG, HER31_11340.
* (3R)-3-Hydroxyoctadecanoyl-[acyl-carrier protein] => (2E)-Octadecenoyl-[acp]. (3R)-3-Hydroxyoctadecanoyl-[acyl-carrier protein] <=> (2E)-Octadecenoyl-[acp] + H2O (R07764, EC 2.3.1.-, 4.2.1.-). Catalysed by 3-hydroxyacyl-[acyl-carrier-protein] dehydratase: fabZ.
* Links Stearoyl-CoA and Oleoyl-CoA. Stearoyl-CoA + 2 Ferrocytochrome b5 + Oxygen + 2 H+ <=> Oleoyl-CoA + 2 Ferricytochrome b5 + 2 H2O (R02222, EC 1.14.19.1). Catalysed by stearoyl-CoA desaturase (Delta-9 desaturase): HER31_16845.

[Modules complete in this genome]
* beta-Oxidation, acyl-CoA synthesis (M00086)
* Fatty acid biosynthesis, initiation (M00082)
* Fatty acid biosynthesis, elongation (M00083)
* beta-Oxidation (M00087)
